Pathway: Degradation of aromatic compounds - Levilactobacillus brevis ATCC 367
KEGG pathway lbr01220
Organism: Levilactobacillus brevis ATCC 367 (Prokaryotes > Bacteria > Bacilli > Levilactobacillus)
Genes are placed on KEGG's reference pathway by orthology. The organism may not use every step.
Class: Pathway map

Microorganisms are known to be capable of degrading diverse chemical substances including man-made chemicals in the environment that are mostly aromatic compounds. This diagram illustrates combination patterns of reaction modules for biodegradation of aromatic compounds, consisting of three main types of ring dihydroxylation modules, followed by meta- or ortho-cleavage modules, together with an optional preprocessing module for converting methyl group to carboxyl group on the aromatic ring.

## Reactions
2-Hydroxymuconate <=> gamma-Oxalocrotonate (R03966, EC 5.3.2.6). Catalysed by 4-oxalocrotonate tautomerase: LVIS_0898.
Acetaldehyde => Acetyl-CoA. Acetaldehyde + CoA + NAD+ <=> Acetyl-CoA + NADH + H+ (R00228, EC 1.2.1.10). Catalysed by acetaldehyde dehydrogenase / alcohol dehydrogenase: LVIS_0119.
2-Hydroxy-5-methyl-cis,cis-muconate <=> 2-Oxo-5-methyl-cis-muconate (R05389, EC 5.3.2.6). Catalysed by 4-oxalocrotonate tautomerase: LVIS_0898.
4-Methylbenzyl alcohol => p-Tolualdehyde. 4-Methylbenzyl alcohol + NAD+ <=> p-Tolualdehyde + NADH + H+ (R05282, EC 1.1.1.90). Catalysed by aryl-alcohol dehydrogenase: LVIS_0911.
2-Methylbenzyl alcohol => 2-Methylbenzaldehyde. 2-Methylbenzyl alcohol + NAD+ <=> 2-Methylbenzaldehyde + NADH + H+ (R05348, EC 1.1.1.90). Catalysed by aryl-alcohol dehydrogenase: LVIS_0911.
3-Methylbenzyl alcohol => 3-Methylbenzaldehyde. 3-Methylbenzyl alcohol + NAD+ <=> 3-Methylbenzaldehyde + NADH + H+ (R05347, EC 1.1.1.90). Catalysed by aryl-alcohol dehydrogenase: LVIS_0911.
Benzyl alcohol => Benzaldehyde. Benzyl alcohol + NAD+ <=> Benzaldehyde + NADH + H+ (R01763, EC 1.1.1.90). Catalysed by aryl-alcohol dehydrogenase: LVIS_0911.
2-Carboxy-2,5-dihydro-5-oxofuran-2-acetate => 2-Oxo-2,3-dihydrofuran-5-acetate. 2-Carboxy-2,5-dihydro-5-oxofuran-2-acetate <=> 2-Oxo-2,3-dihydrofuran-5-acetate + CO2 (R03470, EC 4.1.1.44). Catalysed by 4-carboxymuconolactone decarboxylase: LVIS_1969.
1-Hydroxymethylnaphthalene => 1-Naphthaldehyde. 1-Hydroxymethylnaphthalene + NAD+ <=> 1-Naphthaldehyde + NADH + H+ (R06917, EC 1.1.1.1). Catalysed by acetaldehyde dehydrogenase / alcohol dehydrogenase: LVIS_0119; alcohol dehydrogenase, propanol-preferring: LVIS_0254, LVIS_1019.
(2-Naphthyl)methanol => 2-Naphthaldehyde. (2-Naphthyl)methanol + NAD+ <=> 2-Naphthaldehyde + NADH + H+ (R06927, EC 1.1.1.1). Catalysed by acetaldehyde dehydrogenase / alcohol dehydrogenase: LVIS_0119; alcohol dehydrogenase, propanol-preferring: LVIS_0254, LVIS_1019.
